A KEGG organism pathway
Organism: Escherichia coli O104:H4 2009EL-2071 (EAEC) (Prokaryotes > Bacteria > Enterobacteria > Escherichia)
Projected from a reference pathway through KEGG orthologs, so not all of it need apply to this organism.

Reactions
- 2-Hydroxy-2,4-pentadienoate => 4-Hydroxy-2-oxopentanoate. 2-Hydroxy-2,4-pentadienoate + H2O <=> 4-Hydroxy-2-oxopentanoate (R02601, EC 4.2.1.80). Catalysed by 2-keto-4-pentenoate hydratase: mhpD (O3O_05570).
- 4-Hydroxy-2-oxopentanoate => Pyruvate + Acetaldehyde. Acetaldehyde + Pyruvate <=> 4-Hydroxy-2-oxopentanoate (R00750, EC 4.1.3.39). Catalysed by 4-hydroxy 2-oxovalerate aldolase: O3O_05580.
- Acetaldehyde <=> Acetyl-CoA. Acetaldehyde + CoA + NAD+ <=> Acetyl-CoA + NADH + H+ (R00228, EC 1.2.1.10). Catalysed by acetaldehyde dehydrogenase: O3O_05575.
- 2-Hydroxy-5-methyl-cis,cis-muconate <=> 2-Oxo-5-methyl-cis-muconate (R05389, EC 5.3.2.6). Catalysed by 4-oxalocrotonate tautomerase: O3O_12440.

The pathway described above: Xylene degradation - Escherichia coli O104:H4 2009EL-2071 (EAEC)
KEGG pathway eso00622
Class: Metabolism > Xenobiotics biodegradation and metabolism
